Pathway: Pinene, camphor and geraniol degradation - Hymenobacter sp. BT18
KEGG pathway hrs00907
Organism: Hymenobacter sp. BT18 (Prokaryotes > Bacteria > Bacteroidota > Hymenobacter)
Genes are placed on KEGG's reference pathway by orthology. The organism may not use every step.
Class: Metabolism > Metabolism of terpenoids and polyketides

## Reactions
3-Hydroxy-3-(4-methylpent-3-en-1-yl)glutaryl-CoA => 7-Methyl-3-oxo-6-octenoyl-CoA. 3-Hydroxy-3-(4-methylpent-3-en-1-yl)glutaryl-CoA <=> 7-Methyl-3-oxo-6-octenoyl-CoA + Acetate (R08090, EC 4.1.3.4). Catalysed by hydroxymethylglutaryl-CoA lyase: HER32_19860.
7-Methyl-3-oxo-6-octenoyl-CoA => 5-Methylhex-4-enoyl-CoA. 7-Methyl-3-oxo-6-octenoyl-CoA + CoA <=> 5-Methylhex-4-enoyl-CoA + Acetyl-CoA (R08091, EC 2.3.1.16). Catalysed by acetyl-CoA acyltransferase: HER32_13005.
(2E)-5-Methylhexa-2,4-dienoyl-CoA => 3-Hydroxy-5-methylhex-4-enoyl-CoA. (2E)-5-Methylhexa-2,4-dienoyl-CoA + H2O <=> 3-Hydroxy-5-methylhex-4-enoyl-CoA (R08093, EC 4.2.1.17). Catalysed by enoyl-CoA hydratase: HER32_19265.
5-Methyl-3-oxo-4-hexenoyl-CoA => 3-Methylcrotonyl-CoA. 5-Methyl-3-oxo-4-hexenoyl-CoA + CoA <=> 3-Methylcrotonyl-CoA + Acetyl-CoA (R08095, EC 2.3.1.16). Catalysed by acetyl-CoA acyltransferase: HER32_13005.
cis-2-Methyl-5-isopropylhexa-2,5-dienoyl-CoA => 3-Hydroxy-2,6-dimethyl-5-methylene-heptanoyl-CoA. cis-2-Methyl-5-isopropylhexa-2,5-dienoyl-CoA + H2O <=> 3-Hydroxy-2,6-dimethyl-5-methylene-heptanoyl-CoA (R06411, EC 4.2.1.17). Catalysed by enoyl-CoA hydratase: HER32_19265.
trans-2-Methyl-5-isopropylhexa-2,5-dienoyl-CoA => 3-Hydroxy-2,6-dimethyl-5-methylene-heptanoyl-CoA. trans-2-Methyl-5-isopropylhexa-2,5-dienoyl-CoA + H2O <=> 3-Hydroxy-2,6-dimethyl-5-methylene-heptanoyl-CoA (R06412, EC 4.2.1.17). Catalysed by enoyl-CoA hydratase: HER32_19265.
